One subsystem of blankName (saracardoso/Metabolic_Models), a genome-scale metabolic model of Homo sapiens: 63 reactions and 99 genes.

1. MAR06632, EC 1.1.1.300
   NADP+ + retinol => H+ + NADPH + retinal  (endoplasmic reticulum)
   Genes: RDH11 or DHRS9 or RDH8 or RDH10 or RDH12 or DHRS3
   KEGG R08379; MetaNetX MNXR103440

2. MAR06647, EC 1.2.1.36
   H2O + NAD+ + retinal => 2 H+ + NADH + retinoate  (endoplasmic reticulum)
   Genes: ALDH1A2 or ALDH1A1
   Rhea 16178, 16177; KEGG R02123; MetaNetX MNXR103412 Closed in the default model.

3. MAR06658, EC 1.14.14.1
   H+ + NADPH + O2 + retinoate => 18-hydroxy-all-trans-retinoate + H2O + NADP+  (endoplasmic reticulum)
   Genes: CYP3A43 or CYP2D6 or CYP3A5 or CYP2C18 or CYP2E1 or CYP2J2 or CYP19A1 or CYP1B1 or CYP2C9 or CYP2C8 or CYP1A1 or CYP1A2 or CYP4B1 or CYP2U1 or CYP3A4 or CYP3A7 or CYP2C19 or CYP2S1 or CYP4F11 or CYP4Z1 or CYP4F12 or CYP4X1 or CYP4F8 or CYP2B6 or CYP2F1 or CYP2A13 or CYP2A7 or CYP2A6
   Evidence: PMID 12091498, 10823918
   KEGG R08390; MetaNetX MNXR103585

4. MAR06701, EC 1.14.-.-
   H+ + NADPH + O2 + retinoate => 4-hydroxy-all-trans-retinoate + H2O + NADP+  (endoplasmic reticulum)
   Genes: CYP26A1
   KEGG R08392

5. MAR06703, EC 1.14.-.-
   4-hydroxy-all-trans-retinoate + H+ + NADPH + O2 => 4-oxo-all-trans-retinoate + 2 H2O + NADP+  (endoplasmic reticulum)
   Genes: CYP26B1

6. MAR08713, EC 2.4.1.17
   retinoate + UDP-glucuronate => retinoyl-glucuronide + UDP  (endoplasmic reticulum)
   Genes: UGT1A1 or UGT1A8 or UGT1A10
   KEGG R02902; MetaNetX MNXR105100

7. MAR06649, EC 1.14.14.1
   H+ + NADPH + O2 + retinal => 4-OH-retinal + H2O + NADP+  (endoplasmic reticulum)
   Genes: CYP1A2
   Evidence: PMID 9647871
   MetaNetX MNXR103570

8. MAR06650
   retinal => 9-cis-retinal  (endoplasmic reticulum)
   Genes: RBP2 or RBP1
   Evidence: PMID 9647871
   MetaNetX MNXR103423

9. MAR06652, EC 1.2.1.36
   9-cis-retinal + H2O + NAD+ <=> 9-cis-retinoate + 2 H+ + NADH  (endoplasmic reticulum)
   Genes: ALDH1A2 or ALDH1A1
   Evidence: PMID 11007799, 11279029, 10559215
   Rhea 42087, 42084; MetaNetX MNXR103565

10. MAR06660
   9-cis-retinoate => retinoate  (endoplasmic reticulum)
   Evidence: PMID 9647871
   MetaNetX MNXR103714 Closed in the default model.

11. MAR06665, EC 1.14.-.-
   9-cis-retinoate + NADPH + O2 => 4-oxo-9-cis-retinoate + H+ + H2O + NADP+  (endoplasmic reticulum)
   Genes: CYP26B1
   Evidence: PMID 12091498, 10823918
   MetaNetX MNXR103583

12. MAR06669, EC 2.4.1.17
   4-oxo-9-cis-retinoate + UDP-glucuronate => 4-oxo-9-cis-retinoyl-beta-glucuronide + UDP  (endoplasmic reticulum)
   Genes: UGT2B10 or UGT2A3 or UGT2B28 or UGT3A1 or UGT2B4 or UGT1A6 or UGT3A2 or UGT2B7 or UGT2A1 or UGT2B15 or UGT2B17 or UGT2B11 or UGT1A5 or UGT1A9 or UGT1A1 or UGT1A8 or UGT1A10 or UGT1A3 or UGT1A7 or UGT1A4
   Evidence: PMID 8295481
   MetaNetX MNXR103628

13. MAR06654, EC 1.14.14.1
   9-cis-retinal + H+ + NADPH + O2 => 4-OH-9-cis-retinal + H2O + NADP+  (endoplasmic reticulum)
   Genes: CYP1A2
   Evidence: PMID 9647871
   MetaNetX MNXR103568

14. MAR06656, EC 1.14.14.1
   4-OH-9-cis-retinal + H+ + NADPH + O2 => 4-oxo-9-cis-retinal + 2 H2O + NADP+  (endoplasmic reticulum)
   Genes: CYP1A2

15. MAR06673
   13-cis-retinal <=> retinal  (endoplasmic reticulum)
   Evidence: PMID 9647871
   MetaNetX MNXR103713

16. MAR06633, EC 1.1.1.1, 1.1.1.105
   NAD+ + retinol => H+ + NADH + retinal  (endoplasmic reticulum)
   Genes: HSD17B6 or RDH5 or ADHFE1 or SDR16C5 or ADH6 or ADH1A or ADH7 or ADH1B or ADH5 or ADH4 or ADH1C
   KEGG R02124; MetaNetX MNXR103439 Closed in the default model.

17. MAR06636, EC 3.1.1.1, 3.1.1.3
   H2O + retinyl-ester => H+ + retinol + fatty acid pool  (cytosol)
   Genes: PNPLA4 or LIPE or PNPLA3 or LIPG or AADAC or DAGLA or RBP4 or CES5A or DAGLB or LIPC or CEL or CES3 or CES2 or PNLIP or PNPLA2 or LIPF or PNLIPRP1 or CES1 or PNLIPRP3 or PNLIPRP2 Closed in the default model.

18. MAR06630, EC 1.1.1.300
   NADP+ + retinol => H+ + NADPH + retinal  (cytosol)
   Genes: RDH11 or DHRS9 or RDH8 or RDH10 or RDH12 or DHRS3
   KEGG R08379; MetaNetX MNXR103440

19. MAR06646, EC 1.2.1.36
   H2O + NAD+ + retinal => 2 H+ + NADH + retinoate  (cytosol)
   Genes: ALDH1A2 or ALDH1A1
   Rhea 16178, 16177; KEGG R02123; MetaNetX MNXR103412 Closed in the default model.

20. MAR06657, EC 1.14.14.1
   H+ + NADPH + O2 + retinoate => 18-hydroxy-all-trans-retinoate + H2O + NADP+  (cytosol)
   Genes: CYP3A43 or CYP2D6 or CYP3A5 or CYP2C18 or CYP2E1 or CYP2J2 or CYP19A1 or CYP1B1 or CYP2C9 or CYP2C8 or CYP1A1 or CYP1A2 or CYP4B1 or CYP2U1 or CYP3A4 or CYP3A7 or CYP2C19 or CYP2S1 or CYP4F11 or CYP4Z1 or CYP4F12 or CYP4X1 or CYP4F8 or CYP2B6 or CYP2F1 or CYP2A13 or CYP2A7 or CYP2A6
   Evidence: PMID 12091498, 10823918
   KEGG R08390; MetaNetX MNXR103585

21. MAR06700, EC 1.14.-.-
   H+ + NADPH + O2 + retinoate => 4-hydroxy-all-trans-retinoate + H2O + NADP+  (cytosol)
   Genes: CYP26A1
   KEGG R08392

22. MAR06702, EC 1.14.-.-
   4-hydroxy-all-trans-retinoate + H+ + NADPH + O2 => 4-oxo-all-trans-retinoate + 2 H2O + NADP+  (cytosol)
   Genes: CYP26B1

23. MAR08698
   2 H+ + NADPH + retinoate => H2O + NADP+ + retinal  (cytosol)
   MetaNetX MNXR103413 Closed in the default model.

24. MAR06648, EC 1.14.14.1
   H+ + NADPH + O2 + retinal => 4-OH-retinal + H2O + NADP+  (cytosol)
   Genes: CYP1A2
   Evidence: PMID 9647871
   MetaNetX MNXR103569

25. MAR06651
   retinal => 11-cis-retinal  (cytosol)
   Genes: RBP2 or RBP1
   KEGG R02126; MetaNetX MNXR103422

26. MAR06638, EC 1.1.1.105
   11-cis-retinal + H+ + NADH => 11-cis-retinol + NAD+  (cytosol)
   Genes: HSD17B6 or RDH5 or RDH16 or RLBP1 or DHRS4 or SDR16C5 or DHRS4L2 or RBP3
   Rhea 42063, 42060; KEGG R03048; MetaNetX MNXR107910 Closed in the default model.

27. MAR08711
   11-cis-retinol <=> retinol  (cytosol)
   KEGG R02369; MetaNetX MNXR104002

28. MAR06631, EC 1.1.1.1, 1.1.1.105
   NAD+ + retinol => H+ + NADH + retinal  (cytosol)
   Genes: HSD17B6 or RDH5 or ADHFE1 or SDR16C5 or ADH6 or ADH1A or ADH7 or ADH1B or ADH5 or ADH4 or ADH1C
   KEGG R02124; MetaNetX MNXR103439 Closed in the default model.

29. MAR06690
   APE + H+ + H2O <=> PE-LD pool + retinal  (cytosol)

30. MAR06691
   A2PE-H2 + H2O <=> APE + H+ + retinal  (cytosol)

31. MAR06634, EC 1.14.-.-
   NADPH + O2 + retinol => 4-oxoretinol + H+ + H2O + NADP+  (cytosol)
   Genes: CYP26A1

32. MAR06641, EC 1.14.-.-
   H+ + NADPH + O2 + retinol => 4-hydroxyvitamin A1 + H2O + NADP+  (cytosol)
   Genes: CYP26B1
   Evidence: PMID 9581846
   MetaNetX MNXR103582

33. MAR06643
   retinol => 9-cis-retinol  (cytosol)
   Genes: RBP2 or RBP1

34. MAR06645
   retinol => 13-cis-retinol  (cytosol)
   Genes: RBP2 or RBP1

35. MAR08710, EC 1.1.1.315
   13-cis-retinal + H+ + NADH <=> 13-cis-retinol + NAD+  (cytosol)
   Genes: RDH5
   Rhea 42059, 42056; MetaNetX MNXR103443

36. MAR08709, EC 1.1.1.105
   11-cis-retinal + H+ + NADPH => 11-cis-retinol + NADP+  (cytosol)
   Genes: HSD17B6 or RDH5 or RDH16 or RLBP1 or DHRS4 or SDR16C5 or DHRS4L2 or RBP3
   Rhea 54915, 54912; KEGG R08380; MetaNetX MNXR96890 Closed in the default model.

37. MAR08700
   H+ + NADPH + O2 + retinoate => 4-hydroxyretinoic acid + H2O + NADP+  (cytosol)
   Genes: CYP2J2 or CYP2C9 or CYP2C8
   KEGG R08392; MetaNetX MNXR103421 Closed in the default model.

38. MAR06637, EC 3.1.1.64
   H2O + retinyl-ester => 11-cis-retinol + H+ + fatty acid pool  (cytosol)
   Genes: RPE65
   KEGG R08388; MetaNetX MNXR111933 Closed in the default model.

39. MAR06642, EC 1.14.-.-
   H+ + NADPH + O2 + retinol => 4-hydroxyvitamin A1 + H2O + NADP+  (endoplasmic reticulum)
   Genes: CYP26B1
   Evidence: PMID 9581846
   MetaNetX MNXR103582

40. MAR06644, EC 1.1.1.105
   9-cis-retinal + H+ + NADH => 9-cis-retinol + NAD+  (cytosol)
   Genes: HSD17B6 or RDH5 or RDH16 or RLBP1 or DHRS4 or SDR16C5 or DHRS4L2 or RBP3
   Rhea 42055, 42052; KEGG R08382 Closed in the default model.

41. MAR06653, EC 1.14.14.1
   9-cis-retinal + H+ + NADPH + O2 => 4-OH-9-cis-retinal + H2O + NADP+  (cytosol)
   Genes: CYP1A2
   Evidence: PMID 9647871
   MetaNetX MNXR103567 Closed in the default model.

42. MAR06655, EC 1.14.14.1
   4-OH-9-cis-retinal + H+ + NADPH + O2 => 4-oxo-9-cis-retinal + 2 H2O + NADP+  (cytosol)
   Genes: CYP1A2

43. MAR06659
   9-cis-retinoate => retinoate  (cytosol)
   Evidence: PMID 9647871
   MetaNetX MNXR103714 Closed in the default model.

44. MAR06664, EC 1.14.-.-
   9-cis-retinoate + NADPH + O2 => 4-oxo-9-cis-retinoate + H+ + H2O + NADP+  (cytosol)
   Genes: CYP26B1
   Evidence: PMID 12091498, 10823918
   MetaNetX MNXR103583

45. MAR06668, EC 2.4.1.17
   4-oxo-9-cis-retinoate + UDP-glucuronate <=> 4-oxo-9-cis-retinoyl-beta-glucuronide + UDP  (cytosol)
   Genes: UGT2B10 or UGT2A3 or UGT2B28 or UGT3A1 or UGT2B4 or UGT1A6 or UGT3A2 or UGT2B7 or UGT2A1 or UGT2B15 or UGT2B17 or UGT2B11 or UGT1A5 or UGT1A9 or UGT1A1 or UGT1A8 or UGT1A10 or UGT1A3 or UGT1A7 or UGT1A4
   Evidence: PMID 8295481

46. MAR06672
   13-cis-retinal => retinal  (cytosol)
   Evidence: PMID 9647871
   MetaNetX MNXR103713 Closed in the default model.

47. MAR06674, EC 1.2.1.36
   13-cis-retinal + H2O + NAD+ => 2 H+ + NADH + retinoate  (endoplasmic reticulum)
   Genes: ALDH1A2 or ALDH1A1
   Evidence: PMID 10559215
   MetaNetX MNXR103783 Closed in the default model.

48. MAR06675, EC 1.2.1.36
   13-cis-retinal + H2O + NAD+ => 13-cis-retinoate + 2 H+ + NADH  (cytosol)
   Genes: ALDH1A2 or ALDH1A1
   Evidence: PMID 10559215, 11007799
   MetaNetX MNXR103414 Closed in the default model.

49. MAR06661
   13-cis-retinoate => retinoate  (cytosol)
   Genes: GSTM1
   Evidence: PMID 9647871 Closed in the default model.

50. MAR06679, EC 2.4.1.17
   13-cis-retinoate + UDP-glucuronate => 13-cis-retinoyl-glucuronide + UDP  (cytosol)
   Genes: UGT2B10 or UGT2A3 or UGT2B28 or UGT3A1 or UGT2B4 or UGT1A6 or UGT3A2 or UGT2B7 or UGT2A1 or UGT2B15 or UGT2B17 or UGT2B11 or UGT1A5 or UGT1A9 or UGT1A1 or UGT1A8 or UGT1A10 or UGT1A3 or UGT1A7 or UGT1A4
   Evidence: PMID 10702251

51. MAR06687, EC 1.14.-.-
   13-cis-retinoate + H+ + NADPH + O2 => 5,8-epoxy-13-cis-retinoate + H2O + NADP+  (cytosol)
   Genes: CYP26B1
   Evidence: PMID 11221542
   MetaNetX MNXR103639

52. MAR08699
   13-cis-retinal + H2O + NADP+ <=> 13-cis-retinoate + 2 H+ + NADPH  (cytosol)
   MetaNetX MNXR103415

53. MAR06676, EC 1.2.1.36
   13-cis-retinal + H2O + NAD+ => 13-cis-retinoate + 2 H+ + NADH  (endoplasmic reticulum)
   Genes: ALDH1A2 or ALDH1A1
   Evidence: PMID 10559215, 11007799
   MetaNetX MNXR103414 Closed in the default model.

54. MAR06662
   13-cis-retinoate => retinoate  (endoplasmic reticulum)
   Evidence: PMID 9647871
   MetaNetX MNXR103424 Closed in the default model.

55. MAR06680, EC 2.4.1.17
   13-cis-retinoate + UDP-glucuronate => 13-cis-retinoyl-beta-D-glucuronide + UDP  (endoplasmic reticulum)
   Genes: UGT2B10 or UGT2A3 or UGT2B28 or UGT3A1 or UGT2B4 or UGT1A6 or UGT3A2 or UGT2B7 or UGT2A1 or UGT2B15 or UGT2B17 or UGT2B11 or UGT1A5 or UGT1A9 or UGT1A1 or UGT1A8 or UGT1A10 or UGT1A3 or UGT1A7 or UGT1A4
   Evidence: PMID 10702251

56. MAR06682, EC 1.14.-.-
   13-cis-retinoate + H+ + NADPH + O2 => 4-oxo-13-cis-retinoate + H2O + NADP+  (endoplasmic reticulum)
   Genes: CYP26B1
   Evidence: PMID 12091498, 10823918
   MetaNetX MNXR103584

57. MAR08717, EC 2.4.1.17
   13-cis-retinoate + UDP-glucuronate => 13-cis-retinoyl-glucuronide + UDP  (endoplasmic reticulum)
   Genes: UGT1A1 or UGT1A8 or UGT1A10
   MetaNetX MNXR105101 Closed in the default model.

58. MAR06677, EC 1.14.-.-
   13-cis-retinal + H+ + NADPH + O2 => 4-OH-13-cis-retinal + H2O + NADP+  (cytosol)
   Genes: CYP26A1
   Evidence: PMID 9647871
   MetaNetX MNXR103566

59. MAR06678, EC 1.14.-.-
   13-cis-retinal + H+ + NADPH + O2 => 4-OH-13-cis-retinal + H2O + NADP+  (endoplasmic reticulum)
   Genes: CYP26A1
   Evidence: PMID 9647871
   MetaNetX MNXR103566

60. MAR06692
   A2PE-H2 + FAD <=> A2PE + FADH2  (cytosol)

61. MAR06693
   A2PE + H2O <=> H+ + N-retinylidene-N-retinylethanolamine + phosphatidate-LD-PE pool  (cytosol)

62. MAR08697, EC 3.1.6.14
   beta-carotene + O2 => 2 retinal  (cytosol)
   Genes: BCO1
   KEGG R00032; MetaNetX MNXR96222

63. MAR08702
   9-cis-retinal => retinal  (cytosol)
   MetaNetX MNXR103423 Closed in the default model.

Subsystem: Retinol metabolism